One subsystem of SRR9274708.asm1 (Gibbons-Lab/2021_microbiome_course_data), a genome-scale metabolic model of an organism or community that the file does not name: 83 reactions and 44 genes.
The model file names no subsystems; reactions are grouped by the subsystem or pathway that their identifiers have in BiGG, VMH, KEGG or MetaCyc, so a group may be only a fragment of its pathway.

reaction | equation | compartment | EC | gene rule | PMID
3'-nucleotidase (UMP) (periplasm) | 3 UMP + H2O → Phosphate + Uridine | periplasm | 3.1.3.6 | k141_5_51 | -
3'-nucleotidase (CMP) (periplasm) | 3 CMP + H2O → Cytidine + Phosphate | periplasm | 3.1.3.6 | k141_5_51 | -
3'-nucleotidase (AMP) (periplasm) | 3 AMP + H2O → Adenosine + Phosphate | periplasm | 3.1.3.6 | k141_5_51 | -
3'-nucleotidase (GMP) (periplasm) | Guanosine 3 phosphate + H2O → Guanosine + Phosphate | periplasm | 3.1.3.6 | k141_5_51 | -
Adenine deaminase | Adenine + H2O + H+ → Hypoxanthine + Ammonium | cytosol | 3.5.4.2 | k141_4_56 | -
Hypoxanthine phosphoribosyltransferase (Hypoxanthine) | Hypoxanthine + 5-Phospho-alpha-D-ribose 1-diphosphate → IMP + Diphosphate | cytosol | 2.4.2.8 | k141_41_42 | -
Purine-nucleoside phosphorylase (Inosine) | Inosine + Phosphate ⇌ Hypoxanthine + Alpha-D-Ribose 1-phosphate | cytosol | 2.4.2.1, 2.4.2.15 | - | -
Adenylate kinase | AMP + ATP ⇌ 2 ADP | cytosol | 2.7.4.3 | k141_52_2 | -
Adentylate kinase (GTP) | AMP + GTP ⇌ ADP + GDP | cytosol | 2.7.4.10, 2.7.4.4 | k141_52_2 | -
Adenosine kinase | Adenosine + ATP → ADP + AMP + H+ | cytosol | 2.7.1.20, 2.7.1.74 | k141_52_2 | -
Adenine phosphoribosyltransferase | Adenine + 5-Phospho-alpha-D-ribose 1-diphosphate → AMP + Diphosphate | cytosol | 2.4.2.7, 2.4.2.8 | k141_17_94 or k141_41_42 | -
Ap4A synthetase | 2 ATP + H+ → P1,P4-Bis(5'-adenosyl) tetraphosphate + Diphosphate | cytosol | 2.7.7 | k141_41_70 | -
Ap4A hydrolase | P1,P4-Bis(5'-adenosyl) tetraphosphate + H2O → 2 ADP + 2 H+ | cytosol | 3.6.1.41 | - | -
ATP amine hydrolysis (spontaneous) | ATP + H2O + H+ → ITP + Ammonium | cytosol | 3.5.4.17, 3.5.4.18 | none (spontaneous) | -
Adentylate kinase (ITP) | AMP + ITP ⇌ ADP + IDP | cytosol | - | k141_52_2 | -
Nucleoside triphosphate pyrophosphorylase (itp) | H2O + ITP → H+ + IMP + Diphosphate | cytosol | 3.6.1.-, 3.6.1.8, 3.6.1.9 | k141_19_25 or k141_48_84 | -
Cytosine deaminase | Cytosine + H2O + H+ → Ammonium + Uracil | cytosol | 3.5.4.1 | k141_11_10 or k141_9_43 | -
Dihydrouracil dehydrogenase (NAD) | 5,6-dihydrouracil + Nicotinamide adenine dinucleotide ⇌ H+ + Nicotinamide adenine dinucleotide - reduced + Uracil | cytosol | 1.3.1.1 | k141_5_73 | -
Uracil phosphoribosyltransferase | 5-Phospho-alpha-D-ribose 1-diphosphate + Uracil → Diphosphate + UMP | cytosol | 2.4.2.9 | k141_34_36 | -
UMP kinase | ATP + UMP ⇌ ADP + UDP | cytosol | 2.7.4.14, 2.7.4.22, 2.7.4.4 | k141_17_102 or k141_17_46 or (k141_17_102 and k141_17_46) | -
Cytidylate kinase (CMP) | ATP + CMP ⇌ ADP + CDP | cytosol | 2.7.4.14, 2.7.4.25 | k141_17_102 | -
Nucleoside-diphosphate kinase (ATP:CDP) | ATP + CDP ⇌ ADP + CTP | cytosol | 2.7.4.6 | k141_52_2 | -
Nucleoside-triphosphatase (CTP) | CTP + H2O → CDP + H+ + Phosphate | cytosol | 3.6.1.15, 3.6.1.5 | k141_19_24 | -
Pyruvate kinase(4) | CDP + H+ + Phosphoenolpyruvate → CTP + Pyruvate | cytosol | 2.7.1.40 | k141_58_187 | -
Nucleoside triphosphate pyrophosphorylase (ctp) | CTP + H2O → CMP + H+ + Diphosphate | cytosol | 3.6.1.65, 3.6.1.8, 3.6.1.9 | k141_4_61 or k141_59_15 | -
Ribonucleoside triphosphate reductase  CTP | CTP + Reduced thioredoxin → DCTP + H2O + Oxidized thioredoxin | cytosol | 1.17.4.2 | k141_40_56 or k141_47_31 or (k141_47_30 and k141_47_31) | -
DCTP deaminase | DCTP + H2O + H+ → DUTP + Ammonium | cytosol | 3.5.4.13 | k141_11_14 | -
DUTP diphosphatase | DUTP + H2O → DUMP + H+ + Diphosphate | cytosol | 3.6.1.-, 3.6.1.23, 3.6.1.9 | k141_19_25 or k141_48_84 or k141_4_158 | -
Thymidylate synthase | DUMP + 5,10-Methylenetetrahydrofolate → 7,8-Dihydrofolate + DTMP | cytosol | 2.1.1.45 | k141_41_58 | -
DTMP kinase | ATP + DTMP ⇌ ADP + DTDP | cytosol | 2.7.4.12, 2.7.4.13, 2.7.4.9 | k141_5_17 | -
Nucleoside-diphosphate kinase (ATP:dTDP) | ATP + DTDP ⇌ ADP + DTTP | cytosol | 2.7.4.6 | k141_52_2 | -
Uridylate kinase (dUMP) | ATP + DUMP ⇌ ADP + DUDP | cytosol | 2.7.4.13, 2.7.4.4, 2.7.4.9 | k141_17_102 or k141_17_46 or k141_5_17 | -
Nucleoside-diphosphate kinase (ATP:dUDP) | ATP + DUDP ⇌ ADP + DUTP | cytosol | 2.7.4.6 | k141_52_2 | -
Nucleoside-diphosphate kinase (ATP:dCDP) | ATP + DCDP ⇌ ADP + DCTP | cytosol | 2.7.4.6 | k141_52_2 | -
Nucleoside triphosphate pyrophosphorylase (dctp) | DCTP + H2O → DCMP + H+ + Diphosphate | cytosol | 3.6.1.12, 3.6.1.65, 3.6.1.9 | k141_4_61 or k141_59_15 | -
Cytidylate kinase (dCMP) | ATP + DCMP ⇌ ADP + DCDP | cytosol | 2.7.4.13, 2.7.4.14, 2.7.4.25 | k141_17_102 | -
Ribonucleoside-triphosphate reductase (CTP) (flavodoxin) | CTP + Flavodoxin (reduced) - obsolete → DCTP + Flavodoxin (oxidized) - obsolete + H2O | cytosol | - | k141_47_31 or (k141_47_30 and k141_47_31) | -
Ribonucleoside-diphosphate reductase (CDP) | CDP + Reduced thioredoxin → DCDP + H2O + Oxidized thioredoxin | cytosol | 1.17.4.1 | k141_40_56 or k141_59_119 or (k141_59_119 and k141_59_121) or (k141_59_118 and k141_59_119 and k141_59_121) | -
Ribonucleoside-diphosphate reductase (CDP) (glutaredoxin) | CDP + Glutaredoxin (reduced) → DCDP + Glutaredoxin (oxidized) + H2O | cytosol | - | k141_59_119 and k141_59_121 | -
Deoxyadenylate kinase | ATP + DAMP ⇌ ADP + DADP | cytosol | 2.7.4.11, 2.7.4.13, 2.7.4.3 | k141_52_2 | -
Nucleoside-diphosphate kinase (ATP:dADP) | ATP + DADP ⇌ ADP + DATP | cytosol | 2.7.4.6 | k141_52_2 | -
Diguanylate cyclase | 2 GTP → Cyclic diguanosine monophosphate + 2 Diphosphate | cytosol | - | k141_33_175 or k141_33_176 or k141_9_62 or k141_9_68 | -
GTP diphosphohydrolase | GTP + 2 H2O → GMP + 2 H+ + 2 Phosphate | cytosol | 3.6.1.5 | k141_4_159 | -
Guanylate kinase (GMP:ATP) | ATP + GMP ⇌ ADP + GDP | cytosol | 2.7.4.8 | k141_23_37 | -
GTP amine hydrolysis (spontaneous) | GTP + H2O + H+ → Ammonium + XTP | cytosol | - | none (spontaneous) | -
Nucleoside triphosphate pyrophosphorylase (xtp) | H2O + XTP → H+ + Diphosphate + Xanthosine 5'-phosphate | cytosol | 3.6.1.-, 3.6.1.66 | k141_19_25 or k141_48_84 | -
Guanine deaminase | Guanine + H2O + H+ → Ammonium + Xanthine | cytosol | 3.5.4.3 | k141_11_10 | -
Xanthine phosphoribosyltransferase | 5-Phospho-alpha-D-ribose 1-diphosphate + Xanthine → Diphosphate + Xanthosine 5'-phosphate | cytosol | 2.4.2.22, 2.4.2.8 | k141_41_42 or k141_48_43 | -
Guanine phosphoribosyltransferase | Guanine + 5-Phospho-alpha-D-ribose 1-diphosphate → GMP + Diphosphate | cytosol | 2.4.2.22, 2.4.2.7, 2.4.2.8 | k141_17_94 or k141_41_42 | -
Inosine hydrolase | H2O + Inosine → Hypoxanthine + D-Ribose | cytosol | 3.2.2.1, 3.2.2.2, 3.2.2.8 | k141_23_67 or k141_33_184 or k141_47_9 | -
Linear diguanylate phosphodiesterase | 5-Phosphoguanylyl(3->5)guanosine + H2O → 2 GMP + H+ | cytosol | - | - | -
Nucleoside-diphosphate kinase (ATP:GDP) | ATP + GDP ⇌ ADP + GTP | cytosol | 2.7.4.6 | k141_52_2 | -
Nucleoside-diphosphate kinase (ATP:UDP) | ATP + UDP ⇌ ADP + UTP | cytosol | 2.7.4.6 | k141_52_2 | -
Nucleoside triphosphate pyrophosphorylase (utp) | H2O + UTP → H+ + Diphosphate + UMP | cytosol | 3.6.1.8, 3.6.1.9 | k141_19_25 or k141_48_84 | -
Ribonucleoside triphosphate reductase  UTP | Reduced thioredoxin + UTP → DUTP + H2O + Oxidized thioredoxin | cytosol | 1.17.4.2 | k141_40_56 or k141_47_31 or (k141_47_30 and k141_47_31) | -
Ribonucleoside-triphosphate reductase (UTP) (flavodoxin) | Flavodoxin (reduced) - obsolete + UTP → DUTP + Flavodoxin (oxidized) - obsolete + H2O | cytosol | - | k141_47_31 or (k141_47_30 and k141_47_31) | -
Nicotinate-nucleotide adenylyltransferase | ATP + H+ + Nicotinate D-ribonucleotide ⇌ Deamino-NAD+ + Diphosphate | cytosol | 2.7.7.1, 2.7.7.18 | k141_58_146 | -
5'-nucleotidase (UMP) | H2O + UMP → Phosphate + Uridine | periplasm | 3.1.3.5 | k141_5_51 | -
5'-nucleotidase (CMP) | CMP + H2O → Cytidine + Phosphate | periplasm | 3.1.3.5, 3.1.3.91 | k141_5_51 | -
5'-nucleotidase (AMP) | AMP + H2O → Adenosine + Phosphate | periplasm | 3.1.3.5 | k141_5_51 | -
5'-nucleotidase (GMP) | GMP + H2O → Guanosine + Phosphate | periplasm | 3.1.3.5 | k141_5_51 | -
Nucleoside-triphosphatase (GTP) | GTP + H2O → GDP + H+ + Phosphate | cytosol | 3.6.1.15, 3.6.1.5, 3.6.5.1, 3.6.5.2, 3.6.5.3, 3.6.5.4, 3.6.5.5, 3.6.5.6 | k141_4_16 or k141_52_17 or k141_58_80 or (k141_58_80 and k141_58_81) | -
Nucleoside triphosphate pyrophosphorylase (gtp) | GTP + H2O → GMP + H+ + Diphosphate | cytosol | 3.6.1.-, 3.6.1.8, 3.6.1.9 | k141_19_25 or k141_48_84 or k141_59_119 or k141_59_15 | -
Nucleoside triphosphate tripolyhydrolase | GTP + H2O → Guanosine + Inorganic triphosphate | cytosol | - | k141_58_28 | -
Pyruvate kinase(2) | H+ + Phosphoenolpyruvate + UDP → Pyruvate + UTP | cytosol | 2.7.1.40 | k141_58_187 | -
Pyruvate kinase(3) | GDP + H+ + Phosphoenolpyruvate → GTP + Pyruvate | cytosol | 2.7.1.40 | k141_58_187 | -
Ribonucleoside-diphosphate reductase (ADP) | ADP + Reduced thioredoxin → DADP + H2O + Oxidized thioredoxin | cytosol | 1.17.4.1 | k141_40_56 or k141_59_119 or (k141_59_119 and k141_59_121) or (k141_59_118 and k141_59_119 and k141_59_121) | -
Ribonucleoside-diphosphate reductase (ADP) (glutaredoxin) | ADP + Glutaredoxin (reduced) → DADP + Glutaredoxin (oxidized) + H2O | cytosol | - | k141_59_119 and k141_59_121 | -
Ribonucleoside-diphosphate reductase (GDP) | GDP + Reduced thioredoxin → DGDP + H2O + Oxidized thioredoxin | cytosol | 1.17.4.1 | k141_40_56 or k141_59_119 or (k141_59_119 and k141_59_121) or (k141_59_118 and k141_59_119 and k141_59_121) | -
Deoxyguanylate kinase (dGMP:ATP) | ATP + DGMP ⇌ ADP + DGDP | cytosol | 2.7.4.12, 2.7.4.13, 2.7.4.8 | k141_23_37 | -
Nucleoside-diphosphate kinase (ATP:dGDP) | ATP + DGDP ⇌ ADP + DGTP | cytosol | 2.7.4.6 | k141_52_2 | -
Nucleoside triphosphate pyrophosphorylase (dgtp) | DGTP + H2O → DGMP + H+ + Diphosphate | cytosol | 3.6.1.-, 3.6.1.19, 3.6.1.9 | k141_19_25 or k141_48_84 or k141_59_15 | -
Nucleoside triphosphate tripolyhydrolase | DGTP + H2O → Deoxyguanosine + Inorganic triphosphate | cytosol | 3.1.5.1 | k141_58_28 | -
Ribonucleoside-diphosphate reductase (GDP) (glutaredoxin) | GDP + Glutaredoxin (reduced) → DGDP + Glutaredoxin (oxidized) + H2O | cytosol | - | k141_59_119 and k141_59_121 | -
Ribonucleoside-diphosphate reductase (UDP) | Reduced thioredoxin + UDP → DUDP + H2O + Oxidized thioredoxin | cytosol | 1.17.4.1 | k141_40_56 or k141_59_119 or (k141_59_119 and k141_59_121) or (k141_59_118 and k141_59_119 and k141_59_121) | -
Ribonucleoside-diphosphate reductase (UDP) (glutaredoxin) | Glutaredoxin (reduced) + UDP → DUDP + Glutaredoxin (oxidized) + H2O | cytosol | - | k141_59_119 and k141_59_121 | -
Ribonucleoside triphosphate reductase  ATP | ATP + Reduced thioredoxin → DATP + H2O + Oxidized thioredoxin | cytosol | 1.17.4.2 | k141_40_56 or k141_47_31 or (k141_47_30 and k141_47_31) | -
Ribonucleoside-triphosphate reductase (ATP) (flavodoxin) | ATP + Flavodoxin (reduced) - obsolete → DATP + Flavodoxin (oxidized) - obsolete + H2O | cytosol | - | k141_47_31 or (k141_47_30 and k141_47_31) | -
Ribonucleoside triphosphate reductase  GTP | GTP + Reduced thioredoxin → DGTP + H2O + Oxidized thioredoxin | cytosol | 1.17.4.2 | k141_40_56 or k141_47_31 or (k141_47_30 and k141_47_31) | -
Ribonucleoside-triphosphate reductase (GTP) (flavodoxin) | Flavodoxin (reduced) - obsolete + GTP → DGTP + Flavodoxin (oxidized) - obsolete + H2O | cytosol | - | k141_47_31 or (k141_47_30 and k141_47_31) | -
Thymidine kinase (ATP:thymidine) | ATP + Thymidine → ADP + DTMP + H+ | cytosol | 2.7.1.145, 2.7.1.21 | k141_5_17 | -
Thymidine phosphorylase | Phosphate + Thymidine ⇌ 2-Deoxy-D-ribose 1-phosphate + Thymine | cytosol | 2.4.2.2, 2.4.2.4 | - | -
Xanthosine hydrolase | H2O + Xanthosine → D-Ribose + Xanthine | cytosol | 3.2.2.1 | k141_23_67 or k141_47_9 | -

Genes: k141_5_51, k141_4_56, k141_52_2, k141_17_94, k141_41_42, k141_41_70, k141_11_10, k141_9_43, k141_17_102, k141_11_14, k141_23_37, k141_33_175, k141_33_176, k141_9_62, k141_9_68, k141_5_17, k141_5_73, k141_19_25, k141_48_84, k141_4_158, k141_4_159, k141_23_67, k141_33_184, k141_47_9, k141_58_146, k141_4_16, k141_52_17, k141_58_80, k141_58_81, k141_19_24, k141_59_15, k141_59_119, k141_4_61, k141_58_28, k141_58_187, k141_40_56, k141_59_121, k141_59_118, k141_47_31, k141_47_30, k141_41_58, k141_17_46, k141_34_36, k141_48_43

Subsystem: Nucleotide Salvage Pathway